One subsystem of blankName (saezlab/metabo-usecases), a genome-scale metabolic model of an organism or community that the file does not name: 4154 reactions and 556 genes (part 16 of 19).

3366. Transport of ValTrpPhe, Extracellular
   H+ [extracellular] + Valyl-Tryptophanyl-Phenylalanine [extracellular] ⇌ H+ [cytosol] + Valyl-Tryptophanyl-Phenylalanine [cytosol]
   Genes: Slc15a1 or Slc15a2

3367. Transport of ValTrpVal, Extracellular
   H+ [extracellular] + Valyl-Tryptophanyl-Valine [extracellular] ⇌ H+ [cytosol] + Valyl-Tryptophanyl-Valine [cytosol]
   Genes: Slc15a1 or Slc15a2

3368. Transport of ValVal, Extracellular
   H+ [extracellular] + Valyl-Valine [extracellular] ⇌ H+ [cytosol] + Valyl-Valine [cytosol]
   Genes: Slc15a1 or Slc15a2

3369. Transport of TrpGlyAsp, Extracellular
   H+ [extracellular] + Tryptophanyl-Glycyl-Aspartate [extracellular] ⇌ H+ [cytosol] + Tryptophanyl-Glycyl-Aspartate [cytosol]
   Genes: Slc15a1 or Slc15a2

3370. Transport of 2-Palmitoylglycerophosphocholine
   2-Palmitoylglycerophosphocholine [extracellular] ⇌ 2-Palmitoylglycerophosphocholine [cytosol]

3371. Transport of 1-Gamma-Linolenoyl-Cholesterol, Cholesterol-Ester (18:3, Delta 6, 9, 12)
   1-Gamma-Linolenoyl-Cholesterol, Cholesterol-Ester (18:3, Delta 6, 9, 12) [extracellular] ⇌ 1-Gamma-Linolenoyl-Cholesterol, Cholesterol-Ester (18:3, Delta 6, 9, 12) [cytosol]

3372. Intracellular Transport of 1-Gamma-Linolenoyl-Cholesterol, Cholesterol-Ester (18:3, Delta 6, 9, 12)
   1-Gamma-Linolenoyl-Cholesterol, Cholesterol-Ester (18:3, Delta 6, 9, 12) [cytosol] ⇌ 1-Gamma-Linolenoyl-Cholesterol, Cholesterol-Ester (18:3, Delta 6, 9, 12) [lysosome]

3373. Transport of 1-Gamma-Linolenoyl-Cholesterol, Cholesterol-Ester (18:2, Delta 9, 12)
   1-Linoleoyl-Cholesterol, Cholesterol-Ester (18:2, Delta 9, 12) [extracellular] ⇌ 1-Linoleoyl-Cholesterol, Cholesterol-Ester (18:2, Delta 9, 12) [cytosol]

3374. Intracellular Transport of 1-Linoleoyl-Cholesterol, Cholesterol-Ester (18:2, Delta 9, 12)
   1-Linoleoyl-Cholesterol, Cholesterol-Ester (18:2, Delta 9, 12) [cytosol] ⇌ 1-Linoleoyl-Cholesterol, Cholesterol-Ester (18:2, Delta 9, 12) [lysosome]

3375. Transport of 1-Vaccenoyl-Cholesterol, Cholesterol-Ester (18:1, Delta 11)
   1-Vaccenoyl-Cholesterol, Cholesterol-Ester (18:1, Delta 11) [extracellular] ⇌ 1-Vaccenoyl-Cholesterol, Cholesterol-Ester (18:1, Delta 11) [cytosol]

3376. Intracellular Transport of 1-Vaccenoyl-Cholesterol, Cholesterol-Ester (18:1, Delta 11)
   1-Vaccenoyl-Cholesterol, Cholesterol-Ester (18:1, Delta 11) [cytosol] ⇌ 1-Vaccenoyl-Cholesterol, Cholesterol-Ester (18:1, Delta 11) [lysosome]

3377. Transport of 1-Timnodnoyl-Cholesterol, Cholesterol-Ester (20:5, Delta 5, 8, 11, 14, 17)
   1-Timnodnoyl-Cholesterol, Cholesterol-Ester (20:5, Delta 5,8,11,14,17) [extracellular] ⇌ 1-Timnodnoyl-Cholesterol, Cholesterol-Ester (20:5, Delta 5,8,11,14,17) [cytosol]

3378. Intracellular Transport of 1-Timnodnoyl-Cholesterol, Cholesterol-Ester (20:5, Delta 5, 8, 11, 14, 17)
   1-Timnodnoyl-Cholesterol, Cholesterol-Ester (20:5, Delta 5,8,11,14,17) [cytosol] ⇌ 1-Timnodnoyl-Cholesterol, Cholesterol-Ester (20:5, Delta 5,8,11,14,17) [lysosome]

3379. Transport of Cholesteryl Arachidonate, Cholesterol-Ester (20:4, Delta 5, 8, 11, 14)
   Cholesteryl Arachidonate, Cholesterol-Ester (20:4, Delta 5,8,11,14) [extracellular] ⇌ Cholesteryl Arachidonate, Cholesterol-Ester (20:4, Delta 5,8,11,14) [cytosol]

3380. Intracellular Transport of Cholesteryl Arachidonate, Cholesterol-Ester (20:4, Delta 5, 8, 11, 14)
   Cholesteryl Arachidonate, Cholesterol-Ester (20:4, Delta 5,8,11,14) [cytosol] ⇌ Cholesteryl Arachidonate, Cholesterol-Ester (20:4, Delta 5,8,11,14) [lysosome]

3381. Transport of Cholesteryl Docosahexanoate, Cholesterol-Ester (22:6, Delta 4, 7, 10, 13, 16, 19)
   Cholesteryl Docosahexanoate, Cholesterol-Ester (22:6, Delta 4,7,10,13,16,19) [extracellular] ⇌ Cholesteryl Docosahexanoate, Cholesterol-Ester (22:6, Delta 4,7,10,13,16,19) [cytosol]

3382. Intracellular Transport of Cholesteryl Docosahexanoate, Cholesterol-Ester (22:6, Delta 4, 7, 10, 13, 16, 19)
   Cholesteryl Docosahexanoate, Cholesterol-Ester (22:6, Delta 4,7,10,13,16,19) [cytosol] ⇌ Cholesteryl Docosahexanoate, Cholesterol-Ester (22:6, Delta 4,7,10,13,16,19) [lysosome]

3383. Transport of 1-Docosatetraenoyglycerophosphoethanolamine (22:4, Delta 7, 10, 13, 16)
   1-Docosatetraenoyglycerophosphoethanolamine (22:4, Delta 7, 10, 13, 16) [extracellular] ⇌ 1-Docosatetraenoyglycerophosphoethanolamine (22:4, Delta 7, 10, 13, 16) [cytosol]

3384. Transport of Lysopc A C26:1 (Delta 5)
   Lysopc A C26:1 (Delta 5) [extracellular] ⇌ Lysopc A C26:1 (Delta 5) [cytosol]

3385. Transport of Lysopc A C28:1 (Delta 5)
   Lysopc A C28:1 (Delta 5) [extracellular] ⇌ Lysopc A C28:1 (Delta 5) [cytosol]

3386. Transport of Lysopc A C28:0
   Lysopc A C28:0 [extracellular] ⇌ Lysopc A C28:0 [cytosol]

3387. Transport of 3-Hydroxy Butyryl Carnitine
   3-Hydroxy Butyryl Carnitine [extracellular] ⇌ 3-Hydroxy Butyryl Carnitine [cytosol]
   Evidence: PMID 11489939, 17347912, 20157782

3388. Transport of 3-Hydroxydodecanoylcarnitine
   3-Hydroxydodecanoylcarnitine [extracellular] ⇌ 3-Hydroxydodecanoylcarnitine [cytosol]
   Evidence: PMID 15535801

3389. Transport of 3-Hydroxydecanoylcarnitine
   3-Hydroxydecanoylcarnitine [extracellular] ⇌ 3-Hydroxydecanoylcarnitine [cytosol]
   Evidence: PMID 19720082

3390. Transport of 3-Hydroxyhexadecenoylcarnitine
   3-Hydroxyhexadecenoylcarnitine [extracellular] ⇌ 3-Hydroxyhexadecenoylcarnitine [cytosol]
   Evidence: PMID 19720082

3391. Transport of 3-Hydroxyhexadecanoylcarnitine
   3-Hydroxyhexadecanoylcarnitine [extracellular] ⇌ 3-Hydroxyhexadecanoylcarnitine [cytosol]
   Evidence: PMID 19720082

3392. Transport of 3-Hydroxy-Isovaleryl Carnitine
   3-Hydroxy-Isovaleryl Carnitine [extracellular] ⇌ 3-Hydroxy-Isovaleryl Carnitine [cytosol]
   Evidence: PMID 19720082

3393. Transport of 3-Hydroxyoctadecadienoylcarnitine
   3-Hydroxyoctadecadienoylcarnitine [extracellular] ⇌ 3-Hydroxyoctadecadienoylcarnitine [cytosol]

3394. Transport of 3-Hydroxyoctadecanoyl Carnitine
   3-Hydroxyoctadecanoyl Carnitine [extracellular] ⇌ 3-Hydroxyoctadecanoyl Carnitine [cytosol]
   Evidence: PMID 19720082

3395. Transport of 3-Hydroxy-Octadecenoyl Carnitine
   3-Hydroxy-Octadecenoyl Carnitine [extracellular] ⇌ 3-Hydroxy-Octadecenoyl Carnitine [cytosol]
   Evidence: PMID 19720082

3396. Transport of 3-Hydroxy-Tetradecanoyl Carnitine
   3-Hydroxy-Tetradecanoyl Carnitine [extracellular] ⇌ 3-Hydroxy-Tetradecanoyl Carnitine [cytosol]
   Evidence: PMID 20583174

3397. Transport of 3-Hydroxy Tetradecenoyl-7-Carnitine
   3-Hydroxy Tetradecenoyl-7-Carnitine [extracellular] ⇌ 3-Hydroxy Tetradecenoyl-7-Carnitine [cytosol]
   Evidence: PMID 21281499

3398. Transport of 3-Hydroxy Trans7, 10-Hexadecadienoyl Carnitine
   3-Hydroxy Trans7,10-Hexadecadienoyl Carnitine [extracellular] ⇌ 3-Hydroxy Trans7,10-Hexadecadienoyl Carnitine [cytosol]
   Evidence: PMID 21281499

3399. Transport of 3-Hydroxy Trans5, 8Tetradecadienoyl Carnitine
   3-Hydroxy Trans5,8Tetradecadienoyl Carnitine [extracellular] ⇌ 3-Hydroxy Trans5,8Tetradecadienoyl Carnitine [cytosol]
   Evidence: PMID 21281499

3400. Transport of Decenoyl Carnitine
   Decenoyl Carnitine [extracellular] ⇌ Decenoyl Carnitine [cytosol]
   Evidence: PMID 19720082

3401. Transport of Decanoyl Carnitine
   Decanoyl Carnitine [extracellular] ⇌ Decanoyl Carnitine [cytosol]
   Evidence: PMID 19720082

3402. Transport of Sebacoyl Carnitine
   Sebacoyl Carnitine [extracellular] ⇌ Sebacoyl Carnitine [cytosol]
   Evidence: PMID 3119938, 6959231

3403. Transport of Dodecanedioyl Carnitine
   Dodecanedioyl Carnitine [extracellular] ⇌ Dodecanedioyl Carnitine [cytosol]
   Evidence: PMID 16146704

3404. Transport of Hexadecanedioic Acid Mono-L-Carnitine Ester
   Hexadecanedioic Acid Mono-L-Carnitine Ester [extracellular] ⇌ Hexadecanedioic Acid Mono-L-Carnitine Ester [cytosol]
   Evidence: PMID 2064600

3405. Transport of Malonyl Carnitine
   malonyl-carnitine [extracellular] ⇌ malonyl-carnitine [cytosol]
   Evidence: PMID 19720082

3406. Transport of Succinyl Carnitine
   Succinyl Carnitine [extracellular] ⇌ Succinyl Carnitine [cytosol]
   Evidence: PMID 9266369

3407. Transport of Tiglyl Carnitine
   Tiglyl Carnitine [extracellular] ⇌ Tiglyl Carnitine [cytosol]
   Evidence: PMID 20157782

3408. Transport of Glutaryl Carnitine
   Glutaryl Carnitine [extracellular] ⇌ Glutaryl Carnitine [cytosol]
   Evidence: PMID 19720082

3409. Transport of Adipoyl Carnitine
   Adipoyl Carnitine [extracellular] ⇌ Adipoyl Carnitine [cytosol]
   Evidence: PMID 19720082

3410. Transport of Octenoyl Carnitine
   Octenoyl Carnitine [extracellular] ⇌ Octenoyl Carnitine [cytosol]
   Evidence: PMID 12828998

3411. Transport of Octanoyl Carnitine
   L-octanoylcarnitine [extracellular] ⇌ L-octanoylcarnitine [cytosol]
   Evidence: PMID 19720082

3412. Transport of Suberyl Carnitine
   Suberyl Carnitine [extracellular] ⇌ Suberyl Carnitine [cytosol]
   Evidence: PMID 6959231

3413. Transport of Lauroyl Carnitine
   dodecanoylcarnitine [extracellular] ⇌ dodecanoylcarnitine [cytosol]
   Evidence: PMID 12828998, 20026021, 21463612, 9498103

3414. Transport of Dodecenoyl Carnitine
   Dodecenoyl Carnitine [extracellular] ⇌ Dodecenoyl Carnitine [cytosol]
   Evidence: PMID 20026021

3415. Transport of Decadienoyl Carnitine
   Decadienoyl Carnitine [extracellular] ⇌ Decadienoyl Carnitine [cytosol]
   Evidence: PMID 21215187

3416. Transport of Isovaleryl Carnitine
   Isovaleryl Carnitine [extracellular] ⇌ Isovaleryl Carnitine [cytosol]
   Evidence: PMID 19720082

3417. Transport of Tetradecadienoyl Carnitine
   Tetradecadienoyl Carnitine [extracellular] ⇌ Tetradecadienoyl Carnitine [cytosol]
   Evidence: PMID 19720082

3418. Transport of Tetradecenoyl Carnitine
   Tetradecenoyl Carnitine [extracellular] ⇌ Tetradecenoyl Carnitine [cytosol]
   Evidence: PMID 19720082

3419. Intracellular Transport for Benzoyl-Glycine
   hippurate [mitochondria] ⇌ hippurate [cytosol]

3420. Transport of Hippurate (Benzoylglycine), Extracellular
   hippurate [cytosol] ⇌ hippurate [extracellular]

3421. Transport of Phenylacetylglycine, Mitochondrial
   phenylacetylglycine [mitochondria] ⇌ phenylacetylglycine [cytosol]

3422. Transport of phenylacetylglycine
   phenylacetylglycine [cytosol] ⇌ phenylacetylglycine [extracellular]
   Evidence: PMID 19072164

3423. Transport of Homocystine
   L-Homocystine [cytosol] ⇌ L-Homocystine [extracellular]

3424. Transport of Phosphatidate, Mitochondrial, EC 3.2.1.18
   phosphatidate-LD-TAG pool [cytosol] ⇌ phosphatidate-LD-TAG pool [mitochondria]
   Evidence: PMID 22041191

3425. 3-Methoxytyramine Secretion via Secretory Vesicle (ATP Driven)
   3 3-methoxytyramine [cytosol] + 2 ATP [cytosol] + 2 H2O [cytosol] → 2 ADP [cytosol] + 2 H+ [cytosol] + 2 Pi [cytosol] + 3 3-methoxytyramine [extracellular]
   Evidence: PMID 21749716

3426. Homocysteine Transport, Extracellular
   homocysteine [extracellular] ⇌ homocysteine [cytosol]
   Evidence: PMID 21749716

3427. Proton Diffusion
   H+ [extracellular] ⇌ H+ [cytosol]
   Evidence: PMID 21749716

3428. Core4 (Mucin O-Glycan) Export
   core 4 [Golgi apparatus] → core 4 [extracellular]
   Evidence: PMID 25901891

3429. Core5 (Mucin O-Glycan) Export
   core 5 [Golgi apparatus] → core 5 [extracellular]
   Evidence: PMID 25901891

3430. Core7 (Mucin O-Glycan) Export
   core 7 [Golgi apparatus] → core 7 [extracellular]
   Evidence: PMID 25901891

3431. Core8 (Mucin O-Glycan) Export
   core 8 [Golgi apparatus] → core 8 [extracellular]
   Evidence: PMID 25901891

3432. Dst_Antigen (Mucin O-Glycan) Export
   disialyl-T antigen [Golgi apparatus] → disialyl-T antigen [extracellular]
   Evidence: PMID 25901891

3433. Galactosamine Import
   D-Galactosamine [extracellular] ⇌ D-Galactosamine [cytosol]
   Evidence: PMID 25901891

3434. Menaquinone Secretion/ Uptake (Menaquinone 10)
   Menaquinone-10 [cytosol] ⇌ Menaquinone-10 [extracellular]
   Evidence: PMID 25901891

3435. Menaquinone Secretion/ Uptake (Menaquinone 11)
   Menaquinone-11 [cytosol] ⇌ Menaquinone-11 [extracellular]
   Evidence: PMID 25901891

3436. Menaquinone Secretion/ Uptake (Menaquinone 7)
   Menaquinone-7 [cytosol] ⇌ Menaquinone-7 [extracellular]
   Evidence: PMID 25901891

3437. Menaquinone Secretion/ Uptake (Menaquinone 9)
   Menaquinone-9 [cytosol] ⇌ Menaquinone-9 [extracellular]
   Evidence: PMID 25901891

3438. De-Fuc Form of Pa6 (W/O Peptide Linkage) Transport, Lysosome to Extracellular
   de-Fuc form of PA6 (wo peptide linkage) [extracellular] ⇌ de-Fuc form of PA6 (wo peptide linkage) [cytosol]
   Evidence: PMID 25901891

3439. Stn_Antigen (Mucin O-Glycan) Export
   sialyl-Tn antigen [Golgi apparatus] → sialyl-Tn antigen [extracellular]
   Evidence: PMID 25901891

3440. Lipoamide Transport, EC 3.1.1.23
   lipoamide [extracellular] ⇌ lipoamide [cytosol]
   Evidence: PMID 17536819

3441. Transport of Lipoamide, Mitochondrial
   lipoamide [cytosol] ⇌ lipoamide [mitochondria]

3442. Transport of F1Alpha, Lysosomal, EC 6.2.1.2
   F1alpha [extracellular] ⇌ F1alpha [lysosome]

3443. MAR08259
   F1alpha [Golgi apparatus] ⇌ F1alpha [lysosome]

3444. Transport of F1Alpha, Golgi Apparatus
   F1alpha [extracellular] ⇌ F1alpha [Golgi apparatus]

3445. Transport of gncore  1, Golgi Apparatus
   glcnac-alpha-1,4-core 1 [Golgi apparatus] ⇌ glcnac-alpha-1,4-core 1 [cytosol]

3446. Extracellular Transport of gncore  1
   glcnac-alpha-1,4-core 1 [cytosol] ⇌ glcnac-alpha-1,4-core 1 [extracellular]

3447. Transport of 3-(4-Hydroxyphenyl)Lactate, Mitochondrial
   4-hydroxyphenyllactate [cytosol] + H+ [cytosol] ⇌ H+ [mitochondria] + 4-hydroxyphenyllactate [mitochondria]

3448. Transport of 3-Hydroxy-Isobutyrate, Mitochondrial
   3-hydroxyisobutyrate [mitochondria] → 3-hydroxyisobutyrate [cytosol]

3449. Transport of 3-Hydroxy-2-Methylpropanoate, Diffusion, EC 3.1.1.4
   3-hydroxyisobutyrate [cytosol] ⇌ 3-hydroxyisobutyrate [extracellular]

3450. Transport of 3-Hydroxypropionate, Mitochondrial
   hydracrylate [cytosol] ⇌ hydracrylate [mitochondria]

3451. Transport of N-Acetyl-L-Glutamate, Mitochondrial, EC 6.2.1.2
   N-acetyl-L-glutamate [cytosol] ⇌ N-acetyl-L-glutamate [mitochondria]

3452. Transport of Phosphatidyl Glycerol Phosphate, Mitochondrial, EC 6.2.1.2
   PGP-CL pool [mitochondria] ⇌ PGP-CL pool [cytosol]

3453. Transport of O-Methylhippurate, Extracellular
   O-methylhippurate [cytosol] ⇌ O-methylhippurate [extracellular]
   Evidence: PMID 4436409

3454. Transport of 5Alpha-Cholest-7-En-3Beta-Ol, Endoplasmatic Reticulum
   lathosterol [cytosol] ⇌ lathosterol [endoplasmic reticulum]

3455. Transport of Phosphatidylglycerol, Endoplasmatic Reticulum
   PG-CL pool [mitochondria] ⇌ PG-CL pool [cytosol]

3456. Phosphatidylglycerol Transport, EC 3.1.3.18
   PG-CL pool [extracellular] ⇌ PG-CL pool [cytosol]
   Evidence: PMID 2164460, 6290284

3457. Phosphatidylglycerol Transport by ABCa3
   ATP [cytosol] + H2O [cytosol] + PG-CL pool [cytosol] → ADP [cytosol] + H+ [cytosol] + Pi [cytosol] + PG-CL pool [extracellular]
   Genes: Abca3

3458. Transport of Phosphorylase-Limit Dextrin
   glycogenin G4G4 [cytosol] ⇌ glycogenin G4G4 [extracellular]

3459. Transport of 3Alpha, 7Alpha-Dihydroxy-5Beta-Cholestanate, Active Transport
   3alpha,7alpha-dihydroxy-5beta-cholestanate [cytosol] + ATP [cytosol] + H2O [cytosol] → ADP [cytosol] + H+ [cytosol] + Pi [cytosol] + 3alpha,7alpha-dihydroxy-5beta-cholestanate [extracellular]
   Genes: Abcb11 or Abcc3
   Evidence: PMID 19498215

3460. Transport of 3Alpha, 7Alpha-Dihydroxy-5Beta-Cholestanate, Sodium Symport
   3alpha,7alpha-dihydroxy-5beta-cholestanate [cytosol] + Na+ [cytosol] ⇌ Na+ [extracellular] + 3alpha,7alpha-dihydroxy-5beta-cholestanate [extracellular]
   Genes: Slc10a1
   Evidence: PMID 19498215

3461. Transport of 3Alpha, 7Alpha, 12Alpha-Trihydroxy-5Beta-Cholestanoate, Active Transport
   3alpha,7alpha,12alpha-trihydroxy-5beta-cholestanate [cytosol] + ATP [cytosol] + H2O [cytosol] → ADP [cytosol] + H+ [cytosol] + Pi [cytosol] + 3alpha,7alpha,12alpha-trihydroxy-5beta-cholestanate [extracellular]
   Genes: Abcb11 or Abcc3
   Evidence: PMID 19498215

3462. Transport of 3Alpha, 7Alpha, 12Alpha-Trihydroxy-5Beta-Cholestanoate, Sodium Symport
   3alpha,7alpha,12alpha-trihydroxy-5beta-cholestanate [cytosol] + Na+ [cytosol] ⇌ Na+ [extracellular] + 3alpha,7alpha,12alpha-trihydroxy-5beta-cholestanate [extracellular]
   Genes: Slc10a1
   Evidence: PMID 19498215

3463. Transport of 5Beta-Cholestane-3Alpha, 7Alpha, 26-Triol, Active Transport
   5beta-cholestane-3alpha,7alpha,26-triol [cytosol] + ATP [cytosol] + H2O [cytosol] → ADP [cytosol] + H+ [cytosol] + Pi [cytosol] + 5beta-cholestane-3alpha,7alpha,26-triol [extracellular]
   Genes: Abcb11 or Abcc3
   Evidence: PMID 19498215

3464. Transport of 5Beta-Cholestane-3Alpha, 7Alpha, 26-Triol, Sodium Symport
   5beta-cholestane-3alpha,7alpha,26-triol [cytosol] + Na+ [cytosol] ⇌ Na+ [extracellular] + 5beta-cholestane-3alpha,7alpha,26-triol [extracellular]
   Genes: Slc10a1
   Evidence: PMID 19498215

3465. Transport of 7-Ketolithocholate, Active Transport
   ATP [cytosol] + H2O [cytosol] + 7-Ketolithocholate [cytosol] → ADP [cytosol] + H+ [cytosol] + Pi [cytosol] + 7-Ketolithocholate [extracellular]
   Genes: Abcb11 or Abcc3
   Evidence: PMID 19498215

3466. Transport of 7-Ketolithocholate, Sodium Symport
   Na+ [cytosol] + 7-Ketolithocholate [cytosol] ⇌ Na+ [extracellular] + 7-Ketolithocholate [extracellular]
   Genes: Slc10a1
   Evidence: PMID 19498215

3467. Transport of Glycylleucine by the Apical Pept1 Amino Acid Transporters
   H+ [extracellular] + Glycylleucine [extracellular] → H+ [cytosol] + Glycylleucine [cytosol]
   Genes: Slc15a1
   Evidence: PMID 7858848, 14965252, 14977407, 10330047

3468. Menaquinone Secretion/ Uptake (Menaquinone 8)
   Menaquinone-8 [cytosol] ⇌ Menaquinone-8 [extracellular]
   Evidence: PMID 25901891

3469. Transport of Phenylpyruvate via Proton Symport
   H+ [extracellular] + phenylpyruvate [extracellular] ⇌ H+ [cytosol] + phenylpyruvate [cytosol]
   Genes: Slc16a1 or Slc16a3 or Slc16a7
   Evidence: PMID 4418160

3470. Transport of Phenylpyruvate via Proton Symport, Mitochondrial
   H+ [mitochondria] + phenylpyruvate [mitochondria] ⇌ H+ [cytosol] + phenylpyruvate [cytosol]
   Genes: Mpc1 and Mpc2
   Evidence: PMID 22883228, 25748677

3471. Transport of 3-Methoxy-4-Hydroxymandelate, Mitochondrial
   vanillylmandelate [mitochondria] → vanillylmandelate [cytosol]
   Evidence: PMID 15317907

3472. Transport 3-Methoxy-4-Hydroxymandelate, Extracellular
   vanillylmandelate [cytosol] → vanillylmandelate [extracellular]
   Evidence: PMID 15317907

3473. Transport of Glyoxylate, Extracellular
   glyoxalate [cytosol] → glyoxalate [extracellular]
   Evidence: PMID 17055076, 23966945

3474. 2-Methylbutyrylglycine Transport, Mitochondrial
   2-methylbutyrylglycine [mitochondria] → 2-methylbutyrylglycine [cytosol]

3475. 3-Methyl-Crotonyl-Glycine Transport, Mitochondrial
   3-methylcrotonoylglycine [mitochondria] → 3-methylcrotonoylglycine [cytosol]

3476. Isovalerylglycine Transport, Mitochondrial
   isovalerylglycine [mitochondria] → isovalerylglycine [cytosol]

3477. Transport of N-Acetyl-Tyrosine into Cytosol
   N-Acetyl-Tyrosine [mitochondria] → N-Acetyl-Tyrosine [cytosol]
   Evidence: PMID 7705801, 2507878, 11005799

3478. Secretion of N-Acetyl-Tyrosine
   N-Acetyl-Tyrosine [cytosol] → N-Acetyl-Tyrosine [extracellular]
   Evidence: PMID 7705801, 2507878, 11005799

3479. Transport of Succinylacetone
   Succinylacetone [cytosol] → Succinylacetone [extracellular]
   Note: ISBN:9780781735452

3480. Transport of Acetyl-Vanilalanine
   N-Acetylvanilalanine [mitochondria] → N-Acetylvanilalanine [cytosol]

3481. Secretion of Acetyl-Vanilalanine
   N-Acetylvanilalanine [cytosol] → N-Acetylvanilalanine [extracellular]

3482. Secretion of Vanil-Lactate
   Vanil-Lactate [cytosol] → Vanil-Lactate [extracellular]

3483. Transport of 2-Hydroxy-3-Methyl-Valerate
   2-Hydroxy-3-Methyl-Valerate [cytosol] ⇌ 2-Hydroxy-3-Methyl-Valerate [extracellular]

3484. Transport of 2-Hydroxy-Isovalerate
   2-Hydroxy-Isovalerate [cytosol] ⇌ 2-Hydroxy-Isovalerate [extracellular]

3485. Transport of 2-Methyl-3-Hydroxy-Butyrate, Mitochondrial
   2-Methyl-3-Hydroxy-Butyrate [mitochondria] → 2-Methyl-3-Hydroxy-Butyrate [cytosol]

3486. Transport of 2-Methyl-3-Hydroxy-Butyrate, Extracellular
   2-Methyl-3-Hydroxy-Butyrate [cytosol] → 2-Methyl-3-Hydroxy-Butyrate [extracellular]

3487. Transport of 2-Methyl-3-Oxo-Valerate, Mitochondrial
   2-Methyl-3-Oxo-Valerate [mitochondria] → 2-Methyl-3-Oxo-Valerate [cytosol]

3488. Transport of 2-Methyl-3-Hydroxy-Valerate
   2-Methyl-3-Hydroxy-Valerate [cytosol] → 2-Methyl-3-Hydroxy-Valerate [extracellular]

3489. Transport of 3-Hydroxy-3-Methyl-Glutarate
   3-Hydroxy-3-Methyl-Glutarate [cytosol] → 3-Hydroxy-3-Methyl-Glutarate [extracellular]

3490. Transport of 3-Methyl-Glutaconate, Mitochondrial
   3-Methyl-Glutaconate [mitochondria] → 3-Methyl-Glutaconate [cytosol]

3491. Transport of 3-Methyl-Glutaconate, Extracellular
   3-Methyl-Glutaconate [cytosol] → 3-Methyl-Glutaconate [extracellular]

3492. Transport of 3-Methyl-Glutarate
   3-Methyl-Glutarate [cytosol] → 3-Methyl-Glutarate [extracellular]

3493. Transport of Propionyl-Glycine, Mitochondrial
   Propionyl-Glycine [mitochondria] → Propionyl-Glycine [cytosol]

3494. Transport of Propionyl-Glycine, Extracellular
   Propionyl-Glycine [cytosol] → Propionyl-Glycine [extracellular]

3495. Transport of Mevalonate-Lactone
   Mevalonate-Lactone [cytosol] → Mevalonate-Lactone [extracellular]
   Evidence: PMID 11522061

3496. Transport of Tiglylglycine, Mitochondrial
   Tiglyl Glycine [mitochondria] → Tiglyl Glycine [cytosol]

3497. Transport of Tiglylglycine, Extracellular
   Tiglyl Glycine [cytosol] → Tiglyl Glycine [extracellular]

3498. Transport of 3-Hydroxy-Glutarate, Mitochondrial
   3-Hydroxy-Glutarate [mitochondria] → 3-Hydroxy-Glutarate [cytosol]
   Evidence: PMID 16573641, 18348873, 16111821
   Note: https://www.springer.com/gp/book/9789400957800

3499. Transport of 3-Hydroxy-Glutarate, Extracellular
   3-Hydroxy-Glutarate [cytosol] → 3-Hydroxy-Glutarate [extracellular]
   Evidence: PMID 16573641, 18348873, 16111821
   Note: https://www.springer.com/gp/book/9789400957800

3500. Transport of Glutaconate, Mitochondrial
   Glutaconate [mitochondria] → Glutaconate [cytosol]
   Evidence: PMID 15922108
   Note: https://www.springer.com/gp/book/9789400957800

3501. Transport of Glutaconate, Extracellular
   Glutaconate [cytosol] → Glutaconate [extracellular]
   Evidence: PMID 15922108
   Note: https://www.springer.com/gp/book/9789400957800

3502. Transport of 3-Hydroxy-Isovalerate, Mitochondrial
   3-Hydroxyisovaleric Acid [mitochondria] → 3-Hydroxyisovaleric Acid [cytosol]
   Evidence: PMID 4684367, 7116632
   Note: ISBN:9783642157196;https://www.springer.com/gp/book/9789400957800

3503. Transport of 3-Hydroxy-Isovalerate, Extracellular
   3-Hydroxyisovaleric Acid [cytosol] → 3-Hydroxyisovaleric Acid [extracellular]
   Evidence: PMID 4684367, 7116632
   Note: ISBN:9783642157196;https://www.springer.com/gp/book/9789400957800

3504. Transport of 3-Hydroxy-Adipate, Peroxisomal
   3-Hydroxy-Adipate [peroxisome] → 3-Hydroxy-Adipate [cytosol]
   Evidence: PMID 2739576
   Note: https://www.springer.com/gp/book/9789400957800

3505. Transport of 3-Hydroxy-Adipate, Extracellular
   3-Hydroxy-Adipate [cytosol] → 3-Hydroxy-Adipate [extracellular]
   Evidence: PMID 2739576
   Note: https://www.springer.com/gp/book/9789400957800

3506. Transportof 3-Hydroxy-Sebacic Acid, Peroxisomal
   3-Hydroxy-Sebacic Acid [peroxisome] → 3-Hydroxy-Sebacic Acid [cytosol]
   Evidence: PMID 8295400, 14708889, 1444166

3507. Transport of 3-Hydroxy-Sebacic Acid, Extracellular, EC 2.3.1.1
   3-Hydroxy-Sebacic Acid [cytosol] → 3-Hydroxy-Sebacic Acid [extracellular]
   Evidence: PMID 8295400, 14708889, 1444166

3508. Transport of 3-Hydoxy-Suberic Acid, Peroxisomal
   3-Hydoxy-Suberic Acid [peroxisome] → 3-Hydoxy-Suberic Acid [cytosol]
   Evidence: PMID 2001377
   Note: https://www.springer.com/gp/book/9789400957800

3509. Transport of 3-Hydoxy-Suberic Acid, Extracellular
   3-Hydoxy-Suberic Acid [cytosol] → 3-Hydoxy-Suberic Acid [extracellular]
   Evidence: PMID 2001377
   Note: https://www.springer.com/gp/book/9789400957800

3510. Transport of 5-Hydroxy-Hexanoate, Extracellular, EC 2.6.1.2
   5-Hydroxyhexanoic Acid [cytosol] → 5-Hydroxyhexanoic Acid [extracellular]
   Evidence: PMID 8371066
   Note: https://www.springer.com/gp/book/9789400957800

3511. Transport of 7-Hydroxy-Octanoate, Extracellular
   7-Hydroxy-Octanoate [cytosol] → 7-Hydroxy-Octanoate [extracellular]
   Evidence: PMID 8799296, 2094705

3512. Transport of Ethylmalonic Acid
   Ethylmalonic Acid [cytosol] → Ethylmalonic Acid [extracellular]
   Evidence: PMID 500826, 8283379, 22133302, 8725270

3513. Transport of Hexanoyl-Glycine
   Hexanoyl-Glycine [cytosol] → Hexanoyl-Glycine [extracellular]
   Evidence: PMID 500826, 8283379, 22133302, 8725270

3514. Transport of Methyl-Succinate
   Methyl-Succinate [cytosol] → Methyl-Succinate [extracellular]
   Evidence: PMID 8799296, 2094705

3515. Transport of Suberyl-Glycine
   Suberyl-Glycine [cytosol] → Suberyl-Glycine [extracellular]
   Evidence: PMID 2775902, 947635

3516. Transport of 4-Hydroxy-Butyrate, Mitochondrial
   4-Hydroxy-Butyrate [mitochondria] → 4-Hydroxy-Butyrate [cytosol]
   Evidence: PMID 9553943, 3126356

3517. Transport of 4-Hydroxy-Butyrate, Extracellular
   4-Hydroxy-Butyrate [cytosol] → 4-Hydroxy-Butyrate [extracellular]
   Evidence: PMID 9553943, 3126356

3518. 1-Alkyl 2-Acylglycerol 3-Phosphocholine Transport, EC 3.6.3.44, 3.6.3.1
   1-alkyl-2-lysoglycerol-3-phosphocholine [cytosol] + ATP [cytosol] + H2O [cytosol] → 1-alkyl-2-lysoglycerol-3-phosphocholine [extracellular] + ADP [cytosol] + H+ [cytosol] + Pi [cytosol]
   Genes: Abca1 or Abcb4 or Atp10a or Atp8b1 or Atp8b2
   Evidence: PMID 9070263, 11355874, 25947375

3519. Transport of 1-Alkyl 2-Acteylglycerol 3-Phosphocholine, EC 3.6.3.44, 3.6.3.1
   2-acetyl-1-alkyl-sn-glycero-3-phosphocholine [cytosol] + ATP [cytosol] + H2O [cytosol] → 2-acetyl-1-alkyl-sn-glycero-3-phosphocholine [extracellular] + ADP [cytosol] + H+ [cytosol] + Pi [cytosol]
   Genes: Abca1 or Abcb4 or Atp10a or Atp8b1 or Atp8b2
   Evidence: PMID 9070263, 11355874, 25947375

3520. Transport of 1-Phosphatidyl-1D-Myo-Inositol, EC 3.6.3.44, 3.6.3.1
   PI pool [cytosol] ⇌ PI pool [extracellular]
   Evidence: PMID 8145081, 10856719

3521. Transport of 1-Palmitoylglycerophosphoinositol
   1-Palmitoylglycerophosphoinositol [cytosol] ⇌ 1-Palmitoylglycerophosphoinositol [extracellular]
   Evidence: PMID 8145081, 10856719

3522. Transport of 1-Arachidonoylglycerophosphoinositol
   1-Arachidonoylglycerophosphoinositol [cytosol] ⇌ 1-Arachidonoylglycerophosphoinositol [extracellular]
   Evidence: PMID 8145081, 10856719

3523. Transport of 1-Stearoylglycerophosphoinositol
   1-Stearoylglycerophosphoinositol [cytosol] ⇌ 1-Stearoylglycerophosphoinositol [extracellular]
   Evidence: PMID 8145081, 10856719

3524. Transport of Sphingomyeline
   SM pool [cytosol] → SM pool [extracellular]

3525. Transport of Sphingomyelin (D18:0/24:1), EC 3.6.3.1
   Sm (D18:0/24:1), Sphingomyelin [cytosol] ⇌ Sm (D18:0/24:1), Sphingomyelin [extracellular]
   Evidence: PMID 11581500, 10856719

3526. Transport of Sphingomyelin (D18:1/14:0), EC 3.6.3.1
   Sm (D18:1/14:0), Sphingomyelin [cytosol] ⇌ Sm (D18:1/14:0), Sphingomyelin [extracellular]
   Evidence: PMID 11581500, 10856719

3527. Transport of Sphingomyelin (D18:1/15:0), EC 3.6.3.1
   Sm (D18:1/15:0), Sphingomyelin [cytosol] ⇌ Sm (D18:1/15:0), Sphingomyelin [extracellular]
   Evidence: PMID 11581500, 10856719

3528. Transport of Sphingomyelin (D18:1/16:0), EC 3.6.3.1
   Sm (D18:1/16:0), Sphingomyelin [cytosol] ⇌ Sm (D18:1/16:0), Sphingomyelin [extracellular]
   Evidence: PMID 11581500, 10856719

3529. Transport of Sphingomyelin (D18:1/16:1), EC 3.6.3.1
   Sm (D18:1/16:1), Sphingomyelin [cytosol] ⇌ Sm (D18:1/16:1), Sphingomyelin [extracellular]
   Evidence: PMID 11581500, 10856719

3530. Transport of Sphingomyelin (D18:1/17:0), EC 2.3.1.13, 3.6.3.1
   Sm (D18:1/17:0), Sphingomyelin [cytosol] ⇌ Sm (D18:1/17:0), Sphingomyelin [extracellular]
   Evidence: PMID 11581500, 10856719

3531. Transport of Sphingomyelin (D18:1/18:0)
   Sm (D18:1/18:0), Sphingomyelin [cytosol] ⇌ Sm (D18:1/18:0), Sphingomyelin [extracellular]
   Evidence: PMID 11581500, 10856719

3532. Transport of Sphingomyelin (D18:1/18:1)
   Sm (D18:1/18:1), Sphingomyelin [cytosol] ⇌ Sm (D18:1/18:1), Sphingomyelin [extracellular]
   Evidence: PMID 11581500, 10856719

3533. Transport of Sphingomyelin (D18:1/20:0)
   Sm (D18:1/20:0), Sphingomyelin [cytosol] ⇌ Sm (D18:1/20:0), Sphingomyelin [extracellular]
   Evidence: PMID 11581500, 10856719

3534. Transport of Sphingomyelin (D18:1/20:1)
   Sm (D18:1/20:1), Sphingomyelin [cytosol] ⇌ Sm (D18:1/20:1), Sphingomyelin [extracellular]
   Evidence: PMID 11581500, 10856719

3535. Transport of Sphingomyelin (D18:1/21:0)
   Sm (D18:1/21:0), Sphingomyelin [cytosol] ⇌ Sm (D18:1/21:0), Sphingomyelin [extracellular]
   Evidence: PMID 11581500, 10856719

3536. Transport of Sphingomyelin (D18:1/22:0)
   Sm (D18:1/22:0), Sphingomyelin [cytosol] ⇌ Sm (D18:1/22:0), Sphingomyelin [extracellular]
   Evidence: PMID 11581500, 10856719

3537. Transport of Sphingomyelin (D18:1/22:1), EC 2.3.1.13
   Sm (D18:1/22:1), Sphingomyelin [cytosol] ⇌ Sm (D18:1/22:1), Sphingomyelin [extracellular]
   Evidence: PMID 11581500, 10856719

3538. Transport of Sphingomyelin (D18:1/23:0)
   Sm (D18:1/23:0), Sphingomyelin [cytosol] ⇌ Sm (D18:1/23:0), Sphingomyelin [extracellular]
   Evidence: PMID 11581500, 10856719

3539. Transport of Sphingomyelin (D18:0/24:0)
   Sm (D18:0/24:0), Sphingomyelin [cytosol] ⇌ Sm (D18:0/24:0), Sphingomyelin [extracellular]
   Evidence: PMID 11581500, 10856719

3540. Transport of Sphingomyelin (D18:0/25:0)
   Sm (D18:0/25:0), Sphingomyelin [cytosol] ⇌ Sm (D18:0/25:0), Sphingomyelin [extracellular]
   Evidence: PMID 11581500, 10856719

3541. Extracellular Transport of Digalactosylceramidesulfate, Active Transport, EC 3.6.3.44
   ATP [cytosol] + digalactosylceramidesulfate [cytosol] + H2O [cytosol] → ADP [cytosol] + digalactosylceramidesulfate [extracellular] + H+ [cytosol] + Pi [cytosol]
   Genes: Abcb1a or Abcc1

3542. Extracellular Transport of Sphingomyeline, Active Transport, EC 3.6.3.44
   ATP [cytosol] + H2O [cytosol] + SM pool [cytosol] → ADP [cytosol] + H+ [cytosol] + Pi [cytosol] + SM pool [extracellular]
   Genes: Abcb1a or Abcc1

3543. Transport of Sphingomyelin (D18:0/24:1), Active Transport, EC 3.6.3.44
   ATP [cytosol] + H2O [cytosol] + Sm (D18:0/24:1), Sphingomyelin [cytosol] → ADP [cytosol] + H+ [cytosol] + Pi [cytosol] + Sm (D18:0/24:1), Sphingomyelin [extracellular]
   Genes: Abcb1a or Abcc1

3544. Transport of Sphingomyelin (D18:1/14:0), Active Transport, EC 3.6.3.44
   ATP [cytosol] + H2O [cytosol] + Sm (D18:1/14:0), Sphingomyelin [cytosol] → ADP [cytosol] + H+ [cytosol] + Pi [cytosol] + Sm (D18:1/14:0), Sphingomyelin [extracellular]
   Genes: Abcb1a or Abcc1

3545. Transport of Sphingomyelin (D18:1/15:0), Active Transport, EC 3.6.3.44
   ATP [cytosol] + H2O [cytosol] + Sm (D18:1/15:0), Sphingomyelin [cytosol] → ADP [cytosol] + H+ [cytosol] + Pi [cytosol] + Sm (D18:1/15:0), Sphingomyelin [extracellular]
   Genes: Abcb1a or Abcc1

3546. Transport of Sphingomyelin (D18:1/16:0), Active Transport, EC 3.6.3.44
   ATP [cytosol] + H2O [cytosol] + Sm (D18:1/16:0), Sphingomyelin [cytosol] → ADP [cytosol] + H+ [cytosol] + Pi [cytosol] + Sm (D18:1/16:0), Sphingomyelin [extracellular]
   Genes: Abcb1a or Abcc1

3547. Transport of Sphingomyelin (D18:1/16:1), Active Transport, EC 3.6.3.44
   ATP [cytosol] + H2O [cytosol] + Sm (D18:1/16:1), Sphingomyelin [cytosol] → ADP [cytosol] + H+ [cytosol] + Pi [cytosol] + Sm (D18:1/16:1), Sphingomyelin [extracellular]
   Genes: Abcb1a or Abcc1

3548. Transport of Sphingomyelin (D18:1/17:0), Active, EC 3.6.3.44
   ATP [cytosol] + H2O [cytosol] + Sm (D18:1/17:0), Sphingomyelin [cytosol] → ADP [cytosol] + H+ [cytosol] + Pi [cytosol] + Sm (D18:1/17:0), Sphingomyelin [extracellular]
   Genes: Abcb1a or Abcc1

3549. Transport of Sphingomyelin (D18:1/18:0), Active, EC 3.6.3.44
   ATP [cytosol] + H2O [cytosol] + Sm (D18:1/18:0), Sphingomyelin [cytosol] → ADP [cytosol] + H+ [cytosol] + Pi [cytosol] + Sm (D18:1/18:0), Sphingomyelin [extracellular]
   Genes: Abcb1a or Abcc1

3550. Transport of Sphingomyelin (D18:1/18:1), Active, EC 3.6.3.44
   ATP [cytosol] + H2O [cytosol] + Sm (D18:1/18:1), Sphingomyelin [cytosol] → ADP [cytosol] + H+ [cytosol] + Pi [cytosol] + Sm (D18:1/18:1), Sphingomyelin [extracellular]
   Genes: Abcb1a or Abcc1

3551. Transport of Sphingomyelin (D18:1/20:0), Active, EC 3.6.3.44
   ATP [cytosol] + H2O [cytosol] + Sm (D18:1/20:0), Sphingomyelin [cytosol] → ADP [cytosol] + H+ [cytosol] + Pi [cytosol] + Sm (D18:1/20:0), Sphingomyelin [extracellular]
   Genes: Abcb1a or Abcc1

3552. Transport of Sphingomyelin (D18:1/20:1), Active, EC 3.6.3.44
   ATP [cytosol] + H2O [cytosol] + Sm (D18:1/20:1), Sphingomyelin [cytosol] → ADP [cytosol] + H+ [cytosol] + Pi [cytosol] + Sm (D18:1/20:1), Sphingomyelin [extracellular]
   Genes: Abcb1a or Abcc1

3553. Transport of Sphingomyelin (D18:1/21:0), Active, EC 3.6.3.44
   ATP [cytosol] + H2O [cytosol] + Sm (D18:1/21:0), Sphingomyelin [cytosol] → ADP [cytosol] + H+ [cytosol] + Pi [cytosol] + Sm (D18:1/21:0), Sphingomyelin [extracellular]
   Genes: Abcb1a or Abcc1

3554. Transport of Sphingomyelin (D18:1/22:0), Active Transport, EC 3.6.3.44
   ATP [cytosol] + H2O [cytosol] + Sm (D18:1/22:0), Sphingomyelin [cytosol] → ADP [cytosol] + H+ [cytosol] + Pi [cytosol] + Sm (D18:1/22:0), Sphingomyelin [extracellular]
   Genes: Abcb1a or Abcc1

3555. Transport of Sphingomyelin (D18:1/22:1), Active, EC 3.6.3.44
   ATP [cytosol] + H2O [cytosol] + Sm (D18:1/22:1), Sphingomyelin [cytosol] → ADP [cytosol] + H+ [cytosol] + Pi [cytosol] + Sm (D18:1/22:1), Sphingomyelin [extracellular]
   Genes: Abcb1a or Abcc1

3556. Transport of Sphingomyelin (D18:1/23:0), Active, EC 3.6.3.44
   ATP [cytosol] + H2O [cytosol] + Sm (D18:1/23:0), Sphingomyelin [cytosol] → ADP [cytosol] + H+ [cytosol] + Pi [cytosol] + Sm (D18:1/23:0), Sphingomyelin [extracellular]
   Genes: Abcb1a or Abcc1

3557. Transport of Sphingomyelin (D18:0/24:0), Active Transport, EC 3.6.3.44
   ATP [cytosol] + H2O [cytosol] + Sm (D18:0/24:0), Sphingomyelin [cytosol] → ADP [cytosol] + H+ [cytosol] + Pi [cytosol] + Sm (D18:0/24:0), Sphingomyelin [extracellular]
   Genes: Abcb1a or Abcc1

3558. Transport of Sphingomyelin (D18:0/25:0), Active Transport, EC 3.6.3.44
   ATP [cytosol] + H2O [cytosol] + Sm (D18:0/25:0), Sphingomyelin [cytosol] → ADP [cytosol] + H+ [cytosol] + Pi [cytosol] + Sm (D18:0/25:0), Sphingomyelin [extracellular]
   Genes: Abcb1a or Abcc1

3559. Transport of 2-Hydroxy-Isocaproate, Extracellular, Uptake, EC 3.6.3.44
   2-Hydroxy-Isocaproate [extracellular] ⇌ 2-Hydroxy-Isocaproate [cytosol]

3560. Transport of 2-Hydroxy-Glutarate, Extracellular
   2-Hydroxy-Glutarate [cytosol] → 2-Hydroxy-Glutarate [extracellular]
   Evidence: PMID 16573641

3561. Transport of Glutarate, Extracellular
   Glutarate [cytosol] → Glutarate [extracellular]

3562. Transport of 7Z, 10Z-Hexadecadienoic Acid into Cytosol
   7Z,10Z-Hexadecadienoic Acid [mitochondria] + H+ [inner mitochondria] → H+ [mitochondria] + 7Z,10Z-Hexadecadienoic Acid [cytosol]
   Genes: Ucp1
   Evidence: PMID 20388489, 18628202, 11446442, 10428973

3563. Transport of 7Z, 10Z-Hexadecadienoic Acid into Extracellular Space
   ATP [cytosol] + H2O [cytosol] + 7Z,10Z-Hexadecadienoic Acid [cytosol] → ADP [cytosol] + H+ [cytosol] + Pi [cytosol] + 7Z,10Z-Hexadecadienoic Acid [extracellular]
   Evidence: PMID 24653705, 9831619, 5555776, 23104810

3564. Transport of 7, 10, 13-Hexadecatrienoic Acid into Cytosol
   (Z,Z,Z)-7,10,13-Hexadecatrienoic Acid [mitochondria] + H+ [inner mitochondria] → H+ [mitochondria] + (Z,Z,Z)-7,10,13-Hexadecatrienoic Acid [cytosol]
   Genes: Ucp1
   Evidence: PMID 20388489, 18628202, 11446442, 10428973

3565. Transport of 7, 10, 13-Hexadecatrienoic Acid into Extracellular Space
   ATP [cytosol] + H2O [cytosol] + (Z,Z,Z)-7,10,13-Hexadecatrienoic Acid [cytosol] → ADP [cytosol] + H+ [cytosol] + Pi [cytosol] + (Z,Z,Z)-7,10,13-Hexadecatrienoic Acid [extracellular]
   Evidence: PMID 24653705, 9831619, 5555776, 23104810

3566. Transport of Trans-Delta-2-Heptadecanoic Acid, Mitochondrial
   Trans-Delta-2-Heptadecanoic Acid [mitochondria] + H+ [inner mitochondria] → H+ [mitochondria] + Trans-Delta-2-Heptadecanoic Acid [cytosol]
   Genes: Ucp1
   Evidence: PMID 20388489, 18628202, 11446442, 10428973

3567. Transport of Trans-Delta-2-Heptadecanoic Acid, Extracellular
   ATP [cytosol] + H2O [cytosol] + Trans-Delta-2-Heptadecanoic Acid [cytosol] → ADP [cytosol] + H+ [cytosol] + Pi [cytosol] + Trans-Delta-2-Heptadecanoic Acid [extracellular]
   Evidence: PMID 24653705, 9831619, 5555776, 23104810

3568. Transport of Trans, Cis, Cis-2, 11, 14-Eicosatrienoic Acid
   ATP [cytosol] + H2O [cytosol] + Trans,Cis,Cis-2,11,14-Eicosatrienoic Acid [cytosol] → ADP [cytosol] + H+ [cytosol] + Pi [cytosol] + Trans,Cis,Cis-2,11,14-Eicosatrienoic Acid [extracellular]

3569. Transport of 5, 8, 11, 14, 17-Eicosapentenoic Acid, Mitochondrial
   5,8,11,14,17-Eicosapentenoic Acid [mitochondria] + H+ [inner mitochondria] → H+ [mitochondria] + 5,8,11,14,17-Eicosapentenoic Acid [cytosol]
   Genes: Ucp1
   Evidence: PMID 20388489, 18628202, 11446442, 10428973

3570. Transport of 5, 8, 11, 14, 17-Eicosapentenoic Acid, Extracellular Space
   ATP [cytosol] + H2O [cytosol] + 5,8,11,14,17-Eicosapentenoic Acid [cytosol] → ADP [cytosol] + H+ [cytosol] + Pi [cytosol] + 5,8,11,14,17-Eicosapentenoic Acid [extracellular]
   Evidence: PMID 24653705, 9831619, 5555776, 23104810

Subsystem: Transport reactions